Propanoate metabolism in Lactiplantibacillus plantarum
Subsystem of Lactobacillus plantarum strain RI-507 (Tjmoutinho/Lactobacillus), a genome-scale metabolic model of Lactiplantibacillus plantarum. It holds 8 reactions and 14 genes.
The model file names no subsystems; reactions are grouped by the subsystem or pathway that their identifiers have in BiGG, VMH, KEGG or MetaCyc, so a group may be only a fragment of its pathway.

reaction | equation | compartment | EC | gene rule | PMID
rxn00678_c: (S)-2-Methyl-3-oxopropanoyl-CoA:pyruvate carboxyltransferase | Pyruvate + D-methylmalonyl-CoA ⇌ Oxaloacetate + Propionyl-CoA | cytosol | 2.1.3.1 | 1590_._372_._peg_._2183 | -
rxn00258_c: Malonyl-CoA:pyruvate carboxytransferase | Pyruvate + Malonyl-CoA ⇌ Acetyl-CoA + Oxaloacetate | cytosol | 2.1.3.1 | 1590_._372_._peg_._2183 | -
rxn04794_c: propanoyl-CoA:formate C-propanoyltransferase | CoA + 2-Oxobutyrate ⇌ Formate + Propionyl-CoA | cytosol | 2.3.1.-, 2.3.1.54 | 1590_._372_._peg_._3478 | -
rxn00670_c: propanoyl-CoA:phosphate propanoyltransferase | Phosphate + Propionyl-CoA ⇌ CoA + Propionyl phosphate | cytosol | 2.3.1.-, 2.3.1.222, 2.3.1.8 | 1590_._372_._peg_._1139 | -
rxn00985_c: ATP:propanoate phosphotransferase | ATP + Propionate ⇌ ADP + Propionyl phosphate | cytosol | 2.7.2.1, 2.7.2.15 | 1590_._372_._peg_._1837 or 1590_._372_._peg_._1885 or 1590_._372_._peg_._3260 | -
rxn00532_c: 3-oxopropanoate:NADP+ oxidoreductase (CoA-malonylating) | NADP + CoA + 3-Oxopropanoate ⇌ NADPH + H+ + Malonyl-CoA | cytosol | 1.2.1.-, 1.2.1.18, 1.2.1.75 | 1590_._372_._peg_._2887 | -
rxn01710_c: Propane-1,3-diol:NAD+ 1-oxidoreductase | NADH + H+ + Propanal ⇌ NAD + Optal | cytosol | 1.1.1.1, 1.1.1.202 | 1590_._372_._peg_._1574 | -
rxn00741_c: 2-Hydroxybutyrate:NAD+ oxidoreductase | NAD + 2-Hydroxybutyrate ⇌ NADH + H+ + 2-Oxobutyrate | cytosol | 1.1.1.27 | 1590_._372_._peg_._1302 or 1590_._372_._peg_._15 or 1590_._372_._peg_._2313 or 1590_._372_._peg_._3520 or 1590_._372_._peg_._3543 or 1590_._372_._peg_._421 | -